Nitrogen cycle - Helicobacter cholecystus
KEGG pathway hcl01310
Organism: Helicobacter cholecystus (Prokaryotes > Bacteria > Campylobacterota > Helicobacter)
Projected from a reference pathway through KEGG orthologs, so not all of it need apply to this organism.
Class: Pathway map

[Dissimilatory nitrate reduction, nitrate => ammonia (module M00530, complete in this genome)]
1. Nitrate => Nitrite. Nitrite + Acceptor + H2O <=> Nitrate + Reduced acceptor (R00798, EC 1.7.99.-). Catalysed by nitrate reductase (cytochrome): napA_1 (NCTC13205_00859); nitrate reductase (cytochrome), electron transfer subunit: napB (NCTC13205_00862). Alternatively: 2 Ferrocytochrome + Nitrate <=> 2 Ferricytochrome + Nitrite + H2O (R03071, EC 1.9.6.1). Catalysed by nitrate reductase (cytochrome): napA_1.
2. Nitrite => Ammonia. Ammonia + 2 H2O + 6 Ferricytochrome c <=> Nitrite + 6 Ferrocytochrome c + 6 H+ (R05712, EC 1.7.2.2). Catalysed by nitrite reductase (cytochrome c-552): nrfA (NCTC13205_01273); cytochrome c nitrite reductase small subunit: nrfH (NCTC13205_01274).

[Modules complete in this genome]
* Dissimilatory nitrate reduction, nitrate => ammonia (M00530)
